Fatty Acid Degradation in Bacteroides sp. CAG:443 (metagenomic species pangenome msp_0096)
Subsystem of Gut microbiome atlas model msp_0096, a genome-scale metabolic model of Bacteroides sp. CAG:443 (metagenomic species pangenome msp_0096). It holds 9 reactions.
The model file names no subsystems; reactions are grouped by the subsystem or pathway that their identifiers have in BiGG, VMH, KEGG or MetaCyc, so a group may be only a fragment of its pathway.

- FADH2 + (2E)-Hexadecenoyl-CoA => FAD + Palmitoyl-CoA in the cytosol. Palmitoyl-CoA:oxygen 2-oxidoreductase (EC 1.3.3.6, 1.3.99.3, 1.3.99.13, 1.3.99.-), no gene assigned.
- (S)-3-Hydroxybutyryl-CoA <=> H2O + Crotonyl-CoA in the cytosol. (S)-3-Hydroxybutanoyl-CoA hydro-lyase (EC 4.2.1.17), no gene assigned.
- Crotonyl-CoA + FADH2 => FAD + Butyryl-CoA in the cytosol. Butanoyl-CoA:oxygen 2-oxidoreductase (EC 1.3.3.6, 1.3.99.2, 1.3.99.3, 1.3.99.-), no gene assigned.
- FADH2 + (2E)-Octenoyl-CoA => FAD + Octanoyl-CoA in the cytosol. Octanoyl-CoA:oxygen 2-oxidoreductase (EC 1.3.3.6, 1.3.99.3, 1.3.99.13, 1.3.99.-), no gene assigned.
- FADH2 + (2E)-Dodecenoyl-CoA => FAD + Lauroyl-CoA in the cytosol. Lauroyl-CoA:(acceptor) 2,3-oxidoreductase (EC 1.3.3.6, 1.3.99.3, 1.3.99.13, 1.3.99.-), no gene assigned.
- FADH2 + (2E)-Tetradecenoyl-CoA => FAD + Myristoyl-CoA in the cytosol. Tetradecanoyl-CoA:(acceptor) 2,3-oxidoreductase (EC 1.3.3.6, 1.3.99.3, 1.3.99.13, 1.3.99.-), no gene assigned.
- FADH2 + (2E)-Hexenoyl-CoA => FAD + Hexanoyl-CoA in the cytosol. Hexanoyl-CoA:(acceptor) 2,3-oxidoreductase (EC 1.3.3.6, 1.3.99.2, 1.3.99.3, 1.3.99.13, 1.3.99.-), no gene assigned.
- FADH2 + (2E)-Decenoyl-CoA => FAD + Decanoyl-CoA in the cytosol. Decanoyl-CoA:(acceptor) 2,3-oxidoreductase (EC 1.3.3.6, 1.3.99.3, 1.3.99.13, 1.3.99.-), no gene assigned.
- NAD + Reduced rubredoxin <=> NADH + H+ + Oxidized rubredoxin in the cytosol. Rubredoxin:NAD+ oxidoreductase (EC 1.18.1.1, 1.18.1.4), no gene assigned.